Propanoate metabolism in Lactobacillus crispatus
Subsystem of Lactobacillus crispatus strain UMNLC15 (Tjmoutinho/Lactobacillus), a genome-scale metabolic model of Lactobacillus crispatus. It holds 6 reactions and 9 genes.
The model file names no subsystems; reactions are grouped by the subsystem or pathway that their identifiers have in BiGG, VMH, KEGG or MetaCyc, so a group may be only a fragment of its pathway.

reaction | equation | compartment | EC | gene rule | PMID
rxn00678_c: (S)-2-Methyl-3-oxopropanoyl-CoA:pyruvate carboxyltransferase | Pyruvate + D-methylmalonyl-CoA <=> Oxaloacetate + Propionyl-CoA | cytosol | 2.1.3.1 | 47770__SBML_DOTPSBML_DOT__peg_._711 | -
rxn00258_c: Malonyl-CoA:pyruvate carboxytransferase | Pyruvate + Malonyl-CoA <=> Acetyl-CoA + Oxaloacetate | cytosol | 2.1.3.1 | 47770__SBML_DOTPSBML_DOT__peg_._711 | -
rxn00670_c: propanoyl-CoA:phosphate propanoyltransferase | Phosphate + Propionyl-CoA <=> CoA + Propionyl phosphate | cytosol | 2.3.1.-, 2.3.1.222, 2.3.1.8 | 47770__SBML_DOTPSBML_DOT__peg_._212 | -
rxn00985_c: ATP:propanoate phosphotransferase | ATP + Propionate <=> ADP + Propionyl phosphate | cytosol | 2.7.2.1, 2.7.2.15 | 47770__SBML_DOTPSBML_DOT__peg_._1560 or 47770__SBML_DOTPSBML_DOT__peg_._179 or 47770__SBML_DOTPSBML_DOT__peg_._695 | -
rxn00532_c: 3-oxopropanoate:NADP+ oxidoreductase (CoA-malonylating) | NADP + CoA + 3-Oxopropanoate <=> NADPH + H+ + Malonyl-CoA | cytosol | 1.2.1.-, 1.2.1.18, 1.2.1.75 | 47770__SBML_DOTPSBML_DOT__peg_._1613 | -
rxn00741_c: 2-Hydroxybutyrate:NAD+ oxidoreductase | NAD + 2-Hydroxybutyrate <=> NADH + H+ + 2-Oxobutyrate | cytosol | 1.1.1.27 | 47770__SBML_DOTPSBML_DOT__peg_._1434 or 47770__SBML_DOTPSBML_DOT__peg_._2017 or 47770__SBML_DOTPSBML_DOT__peg_._411 | -

Genes: 47770__SBML_DOTPSBML_DOT__peg_._711, 47770__SBML_DOTPSBML_DOT__peg_._1613, 47770__SBML_DOTPSBML_DOT__peg_._212, 47770__SBML_DOTPSBML_DOT__peg_._1560, 47770__SBML_DOTPSBML_DOT__peg_._179, 47770__SBML_DOTPSBML_DOT__peg_._695, 47770__SBML_DOTPSBML_DOT__peg_._1434, 47770__SBML_DOTPSBML_DOT__peg_._2017, 47770__SBML_DOTPSBML_DOT__peg_._411